One subsystem of gapseq_com (YunliEricHsieh/IMIC), a genome-scale metabolic model of an organism or community that the file does not name: 3 reactions and 7 genes.
The model file names no subsystems; reactions are grouped by the subsystem or pathway that their identifiers have in BiGG, VMH, KEGG or MetaCyc, so a group may be only a fragment of its pathway.

- NADP-c0 + Acetaldehyde-c0 + H2O-c0 → 2 H+-c0 + Acetate-c0 + NADPH-c0 in the c 8. Acetaldehyde:NADP+ oxidoreductase, encoded by HLX50_02140 or HLX50_04245 or HLX50_07185 or HLX50_08315 or HLX50_16200.
- 2 H+-c0 + Adipate-c0 + NADPH-c0 → NADP-c0 + 6-Oxohexanoate-c0 + H2O-c0 in the c 8. 6-oxohexanoate:NADP oxidoreductase, encoded by HLX50_21315.
- NADP-c0 + 6-Oxohexanoate-c0 + H2O-c0 → 2 H+-c0 + Adipate-c0 + NADPH-c0 in the c 8. 6-oxohexanoate:NADP oxidoreductase, encoded by HLX50_12035.

Subsystem: 1,2-dichloroethane degradation